Pathway: Biosynthesis of nucleotide sugars - Bacillus velezensis SQR9
KEGG pathway bamy01250
Organism: Bacillus velezensis SQR9 (Prokaryotes > Bacteria > Bacilli > Bacillus)
The steps and any description are KEGG's general ones. This genome's genes are matched to them by orthology.
Class: Pathway map

UDP-MurNAc biosynthesis, Fru-6P => UDP-MurNAc (module M00995, complete in this genome):
1. D-Fructose 6-phosphate => D-Glucosamine 6-phosphate. L-Glutamine + D-Fructose 6-phosphate <=> L-Glutamate + D-Glucosamine 6-phosphate (R00768, EC 2.6.1.16). Catalysed by glutamine---fructose-6-phosphate transaminase (isomerizing): glmS (V529_01870).
2. D-Glucosamine 6-phosphate => alpha-D-Glucosamine 1-phosphate. alpha-D-Glucosamine 1-phosphate <=> D-Glucosamine 6-phosphate (R02060, EC 5.4.2.10). Catalysed by phosphoglucosamine mutase: glmM (V529_01850).
3. alpha-D-Glucosamine 1-phosphate => N-Acetyl-alpha-D-glucosamine 1-phosphate. Acetyl-CoA + alpha-D-Glucosamine 1-phosphate <=> CoA + N-Acetyl-alpha-D-glucosamine 1-phosphate (R05332, EC 2.3.1.157). Catalysed by bifunctional UDP-N-acetylglucosamine pyrophosphorylase / glucosamine-1-phosphate N-acetyltransferase: glmU (V529_00510).
4. N-Acetyl-alpha-D-glucosamine 1-phosphate => UDP-N-acetyl-alpha-D-glucosamine. UTP + N-Acetyl-alpha-D-glucosamine 1-phosphate <=> Diphosphate + UDP-N-acetyl-alpha-D-glucosamine (R00416, EC 2.7.7.23). Catalysed by bifunctional UDP-N-acetylglucosamine pyrophosphorylase / glucosamine-1-phosphate N-acetyltransferase: glmU.
5. UDP-N-acetyl-alpha-D-glucosamine => UDP-N-acetyl-3-(1-carboxyvinyl)-D-glucosamine. Phosphoenolpyruvate + UDP-N-acetyl-alpha-D-glucosamine <=> UDP-N-acetyl-3-(1-carboxyvinyl)-D-glucosamine + Orthophosphate (R00660, EC 2.5.1.7). Catalysed by UDP-N-acetylglucosamine 1-carboxyvinyltransferase: murAA (V529_36610), murAB (V529_36950).
6. UDP-N-acetyl-3-(1-carboxyvinyl)-D-glucosamine => UDP-N-acetylmuramate. UDP-N-acetylmuramate + NAD+ <=> UDP-N-acetyl-3-(1-carboxyvinyl)-D-glucosamine + NADH + H+ (R03191, EC 1.3.1.98). Catalysed by UDP-N-acetylmuramate dehydrogenase: murB (V529_14640). Alternatively: UDP-N-acetylmuramate + NADP+ <=> UDP-N-acetyl-3-(1-carboxyvinyl)-D-glucosamine + NADPH + H+ (R03192, EC 1.3.1.98). Catalysed by UDP-N-acetylmuramate dehydrogenase: murB.

dTDP-L-Rha biosynthesis, Glc-1P => dTDP-L-Rha (module M00793, complete in this genome):
1. D-Glucose 1-phosphate => dTDP-glucose. dTTP + D-Glucose 1-phosphate <=> Diphosphate + dTDP-glucose (R02328, EC 2.7.7.24). Catalysed by glucose-1-phosphate thymidylyltransferase: spsI (V529_37810).
2. dTDP-glucose => dTDP-4-oxo-6-deoxy-D-glucose. dTDP-glucose <=> dTDP-4-oxo-6-deoxy-D-glucose + H2O (R06513, EC 4.2.1.46). Catalysed by dTDP-glucose 4,6-dehydratase: spsJ (V529_37800).
3. dTDP-4-oxo-6-deoxy-D-glucose <=> dTDP-4-dehydro-beta-L-rhamnose (R06514, EC 5.1.3.13). Catalysed by dTDP-4-dehydrorhamnose 3,5-epimerase: spsL (V529_37780).
4. dTDP-4-dehydro-beta-L-rhamnose => dTDP-L-rhamnose. dTDP-L-rhamnose + NADP+ <=> dTDP-4-dehydro-beta-L-rhamnose + NADPH + H+ (R02777, EC 1.1.1.133). Catalysed by dTDP-4-dehydrorhamnose reductase: spsK (V529_37790).

UDP-Glc biosynthesis, Glc => UDP-Glc (module M00549, complete in this genome):
1. alpha-D-Glucose => alpha-D-Glucose 6-phosphate. ATP + alpha-D-Glucose <=> ADP + alpha-D-Glucose 6-phosphate (R01786, EC 2.7.1.2). Catalysed by glucokinase: glcK (V529_25910).
2. alpha-D-Glucose 6-phosphate => D-Glucose 1-phosphate. D-Glucose 1-phosphate <=> alpha-D-Glucose 6-phosphate (R00959, EC 5.4.2.2). Catalysed by phosphoglucomutase: yhxB (V529_08920).
3. D-Glucose 1-phosphate => UDP-glucose. UTP + D-Glucose 1-phosphate <=> Diphosphate + UDP-glucose (R00289, EC 2.7.7.9). Catalysed by UTP--glucose-1-phosphate uridylyltransferase: yngB (V529_18010), gtaB (V529_35500).

UDP-Gal biosynthesis, Gal => UDP-Gal (module M00554, complete in this genome):
1. alpha-D-Galactose => alpha-D-Galactose 1-phosphate. ATP + alpha-D-Galactose <=> ADP + alpha-D-Galactose 1-phosphate (R01092, EC 2.7.1.6). Catalysed by galactokinase: galK1 (V529_11570), galK (V529_38160).
2. alpha-D-Galactose 1-phosphate => UDP-alpha-D-galactose. UDP-glucose + alpha-D-Galactose 1-phosphate <=> D-Glucose 1-phosphate + UDP-alpha-D-galactose (R00955, EC 2.7.7.12). Catalysed by UDPglucose--hexose-1-phosphate uridylyltransferase: galT1 (V529_11550), galT (V529_38150).

CDP-Abe biosynthesis, Glc-1P => CDP-Abe (module M01030, partly present):
1. D-Glucose 1-phosphate => CDP-glucose. CTP + D-Glucose 1-phosphate <=> Diphosphate + CDP-glucose (R00956, EC 2.7.7.33). Catalysed by glucose-1-phosphate cytidylyltransferase: yfnH (V529_06880).
2. CDP-glucose => CDP-4-dehydro-6-deoxy-D-glucose. CDP-glucose <=> CDP-4-dehydro-6-deoxy-D-glucose + H2O (R02426, EC 4.2.1.45). Catalysed by CDP-glucose 4,6-dehydratase: yfnG (V529_06890).
3. CDP-4-dehydro-6-deoxy-D-glucose => CDP-4-dehydro-3,6-dideoxy-D-glucose. Reaction R03391 or R03392. No gene is listed for this step.
4. CDP-4-dehydro-3,6-dideoxy-D-glucose => CDP-abequose. Reaction R08711. No gene is listed for this step.

Further reactions:
- UDP-N-acetyl-alpha-D-glucosamine => UDP-N-acetyl-2-amino-2-deoxy-D-glucuronate. UDP-N-acetyl-alpha-D-glucosamine + 2 NAD+ + H2O <=> UDP-N-acetyl-2-amino-2-deoxy-D-glucuronate + 2 NADH + 2 H+ (R00421, EC 1.1.1.136). Catalysed by UDP-N-acetyl-D-glucosamine dehydrogenase: V529_33850.
- D-Fructose 6-phosphate <=> D-Mannose 6-phosphate. D-Mannose 6-phosphate <=> D-Fructose 6-phosphate (R00772, EC 5.3.1.8). Catalysed by mannose-6-phosphate isomerase: manA (V529_27020), pmi (V529_35590), ydhS (V529_38650).
- dTDP-4-amino-4,6-dideoxy-D-galactose => dTDP-4-acetamido-4,6-dideoxy-alpha-D-galactose. Acetyl-CoA + dTDP-4-amino-4,6-dideoxy-D-galactose <=> CoA + dTDP-4-acetamido-4,6-dideoxy-alpha-D-galactose (R10142, EC 2.3.1.210). Catalysed by dTDP-4-amino-4,6-dideoxy-D-galactose acyltransferase: spsD (V529_37850).
- UDP-glucose => UDP-glucuronate. UDP-glucose + H2O + 2 NAD+ <=> UDP-glucuronate + 2 NADH + 2 H+ (R00286, EC 1.1.1.22). Catalysed by UDPglucose 6-dehydrogenase: tuaD (V529_35410), ywqF (V529_36090).
- UDP-N-acetyl-alpha-D-glucosamine <=> UDP-N-acetyl-D-mannosamine (R00420, EC 5.1.3.14). Catalysed by UDP-N-acetylglucosamine 2-epimerase (non-hydrolysing): mnaA (V529_35490).
- UDP-glucose <=> UDP-alpha-D-galactose (R00291, EC 5.1.3.2). Catalysed by UDP-glucose 4-epimerase: galE1 (V529_11560), galE (V529_38820).
- alpha-D-Glucose 6-phosphate <=> D-Fructose 6-phosphate (R13199, EC 5.3.1.9). Catalysed by glucose-6-phosphate isomerase: pgi (V529_30990).
- D-Fructose => D-Fructose 6-phosphate. ATP + D-Fructose <=> ADP + D-Fructose 6-phosphate (R00760, EC 2.7.1.4). Catalysed by fructokinase: ydjE (V529_05810), ydhR (V529_38640).

Modules complete in this genome:
- UDP-Glc biosynthesis, Glc => UDP-Glc (M00549)
- UDP-Gal biosynthesis, Gal => UDP-Gal (M00554)
- dTDP-L-Rha biosynthesis, Glc-1P => dTDP-L-Rha (M00793)
- UDP-GlcNAc biosynthesis, prokaryotes, Fru-6P => UDP-GlcNAc (M00909)
- UDP-MurNAc biosynthesis, Fru-6P => UDP-MurNAc (M00995)
